One subsystem of Path2Models BMID000000140646, a genome-scale metabolic model of Erwinia amylovora (strain ATCC 49946 / CCPPB 0273 / Ea273 / 27-3): 6 reactions and 14 genes.
The model assigns no subsystems; reactions are grouped by the KEGG pathway of their KEGG reaction, so a group may be only a fragment of its pathway. Arrows are two-way because the pipeline did not curate directions.

1. L-glutamate:NAD+ oxidoreductase (deaminating), EC 1.4.1.2, 1.4.1.3, 1.4.1.4
   H2O + NAD(+) + L-glutamate <-> H(+) + NADH(2-) + NH4(+) + 2-oxoglutarate  (intracellular)
   Genes: EAM_1723 or EAM_1356 or EAM_3111

2. Taurine, 2-oxoglutarate:O2 oxidoreductase (sulfite-forming), EC 1.14.11.17
   CO(2) + ammonioacetaldehyde + succinate(2-) + HSO(3)(-) <-> 2-oxoglutarate + taurine + dioxygen  (intracellular)
   Genes: EAM_0761 or EAM_3216 or MetaCyc_GJAV_3315_MONOMER

3. (5-L-glutamyl)-peptide:taurine 5-glutamyltransferase, EC 2.3.2.2
   taurine + (5-L-Glutamyl)-peptide <-> a peptide + 5-Glutamyl-taurine  (intracellular)
   Genes: EAM_0868 or EAM_2935 or EAM_3279

4. L-Alanine:NAD+ oxidoreductase (deaminating), EC 1.4.1.1
   H2O + L-alanine zwitterion + NAD(+) <-> H(+) + NADH(2-) + NH4(+) + pyruvate  (intracellular)
   Genes: EAM_2294

5. acetyl-CoA:phosphate acetyltransferase, EC 2.3.1.8
   CoA + acetyl phosphate(2-) <-> acetyl-CoA(4-) + phosphate  (intracellular)
   Genes: EAM_2302 or MetaCyc_GJAV_2372_MONOMER

6. ATP:acetate phosphotransferase, EC 2.7.2.1, 2.7.2.15
   acetyl phosphate(2-) + ADP <-> acetate + ATP  (intracellular)
   Genes: EAM_2301 or MetaCyc_GJAV_2371_MONOMER

Subsystem: Taurine and hypotaurine metabolism